One subsystem of KBase model GCF_001262715.1, a genome-scale metabolic model of Spiroplasma turonicum: 3 reactions and 4 genes.
The model file names no subsystems; reactions are grouped by the subsystem or pathway that their identifiers have in BiGG, VMH, KEGG or MetaCyc, so a group may be only a fragment of its pathway.

reaction | equation | compartment | EC | gene rule | PMID
cellobiose glucohydrolase | H2O + CELB => 2 beta-D-Glucose | cytosol | 3.2.1.21 | STURON_RS03590 and STURON_RS03575 and STURON_RS03115 | -
alpha,alpha-Trehalose-6-phosphate phosphoglucohydrolase | H2O + Trehalose 6-phosphate <=> D-Glucose + D-glucose-6-phosphate | cytosol | 3.2.1.122, 3.2.1.93 | STURON_RS03380 | -
cellobiose glucohydrolase | H2O + CELB => 2 D-Glucose | cytosol | 3.2.1.21, 3.2.1.74 | STURON_RS03590 and STURON_RS03575 and STURON_RS03115 | -

Genes: STURON_RS03590, STURON_RS03575, STURON_RS03115, STURON_RS03380

Subsystem: Starch and sucrose metabolism